One subsystem of SRR9205619.asm1 (Gibbons-Lab/2021_microbiome_course_data), a genome-scale metabolic model of an organism or community that the file does not name: 78 reactions and 24 genes.
The model file names no subsystems; reactions are grouped by the subsystem or pathway that their identifiers have in BiGG, VMH, KEGG or MetaCyc, so a group may be only a fragment of its pathway.

1. 1,4-alpha-D-glucan transport via diffusion (extracellular to periplasm) irreversible, EC 2.4.1.161
   1,4-alpha-D-glucan [extracellular space] => 1,4-alpha-D-glucan [periplasm]
   Genes: k141_629_1

2. 2 5 diketo D gluconate transport via diffusion  extracellular to periplasm
   2,5-diketo-D-gluconate [extracellular space] <=> 2,5-diketo-D-gluconate [periplasm]

3. 3-methylbutanoic acid transport via diffusion (extracellular to periplasm)
   3-Methylbutanoic acid [extracellular space] <=> 3-Methylbutanoic acid [periplasm]

4. 3OXOADPt LPAREN ex RPAREN
   3-Oxoadipate [extracellular space] <=> 3-Oxoadipate [periplasm]

5. Protocatechuate outher membrane transport
   3,4-Dihydroxybenzoate [extracellular space] <=> 3,4-Dihydroxybenzoate [periplasm]

6. P-aminobenzoyl glutamate transport via diffusion (extracellular to periplasm)
   4-aminobenzoyl-glutamate [extracellular space] <=> 4-aminobenzoyl-glutamate [periplasm]
   Genes: k141_1872_2 or k141_2199_1

7. 4 Hydroxypentanoate transport via diffusion
   4 Hydroxypentanoate [extracellular space] <=> 4 Hydroxypentanoate [periplasm]

8. 4 Oxopentanoate transport via diffusion
   4 Oxopentanoate [extracellular space] <=> 4 Oxopentanoate [periplasm]

9. N-acetylneuraminate transport via diffusion (extracellular to periplasm)
   N-Acetylneuraminate [extracellular space] <=> N-Acetylneuraminate [periplasm]
   Genes: k141_1872_2 or k141_2199_1 or k141_2888_1

10. Ai2 transport, outer membrane
   (2R,4S)-2-methyl-2,3,3,4-tetrahydroxytetrahydrofuran [extracellular space] <=> (2R,4S)-2-methyl-2,3,3,4-tetrahydroxytetrahydrofuran [periplasm]
   Genes: k141_1872_2 or k141_2199_1

11. L Alaninylhistidine transport via diffusion  extracellular to periplasm
   L alaninylhistidine [extracellular space] <=> L alaninylhistidine [periplasm]

12. L Alaninylleucine transport via diffusion  extracellular to periplasm
   L alaninylleucine [extracellular space] <=> L alaninylleucine [periplasm]

13. L Alaninylthreonine transport via diffusion  extracellular to periplasm
   L alaninylthreonine [extracellular space] <=> L alaninylthreonine [periplasm]

14. L Alaninyltryptophan transport via diffusion  extracellular to periplasm
   L alaninyltryptophan [extracellular space] <=> L alaninyltryptophan [periplasm]

15. Ampicilin transport  extracellular
   Ampicillin [extracellular space] <=> Ampicillin [periplasm]

16. Arsenate transporter (extracellular to periplasm)
   Arsenate [extracellular space] <=> Arsenate [periplasm]

17. Benzyl alcohol transport via diffusion (extraorganism to periplasm)
   Benzyl alcohol [periplasm] <=> Benzyl alcohol [extracellular space]

18. Benzoate transport via diffusion (extracellular to periplasm)
   Benzoate [extracellular space] <=> Benzoate [periplasm]

19. L Carnosine transport via diffusion  extracellular to periplasm
   L-Carnosine [extracellular space] <=> L-Carnosine [periplasm]

20. Catechol transport via diffusion  extracellular to periplasm
   Catechol [extracellular space] <=> Catechol [periplasm]

21. Chloramphenicol transport via TolC system
   Chloramphenicol [periplasm] + H+ [periplasm] => Chloramphenicol [extracellular space] + H+ [cytosol]
   Genes: (k141_1022_2 and k141_594_2 and k141_594_3) or (k141_1662_1 and k141_1963_71 and k141_3176_1) or (k141_1704_2 and k141_1754_47 and k141_1963_71)

22. Co transport via diffusion (extracellular to periplasm)
   Carbon monoxide [extracellular space] <=> Carbon monoxide [periplasm]
   Genes: none (spontaneous)

23. Creatine transport via diffusion  extracellular to periplasm
   Creatine cytosol [extracellular space] <=> Creatine cytosol [periplasm]

24. Cupper transport via ton system  extracellular
   Copper [extracellular space] + H+ [periplasm] => Copper [periplasm] + H+ [cytosol]
   Genes: k141_1371_1 and k141_3093_2

25. Fatty acid (dodecanoate) transport via facilitated irreversible diffusion (extracellular to periplasm)
   Dodecanoate (n-C12:0) [extracellular space] => Dodecanoate (n-C12:0) [periplasm]
   Genes: k141_2260_2 or k141_415_2

26. D ornithine transport via diffusion  extracellular to periplasm
   D-Ornithine [extracellular space] <=> D-Ornithine [periplasm]

27. Doxorubicin transport via TolC system
   Doxorubicin [periplasm] + H+ [periplasm] => Doxorubicin [extracellular space] + H+ [cytosol]
   Genes: k141_1662_1 and k141_1963_71 and k141_3176_1

28. D valine transport via diffusion  extracellular to periplasm
   D Valine [extracellular space] <=> D Valine [periplasm]

29. FAD transport, outer membrane
   FAD [periplasm] <=> FAD [extracellular space]
   Genes: k141_1872_2 or k141_2199_1

30. Ferric-dicitrate transport via ton system (extracellular)
   Fe(III)dicitrate [extracellular space] + H+ [periplasm] => Fe(III)dicitrate [periplasm] + H+ [cytosol]
   Genes: (k141_1371_1 and k141_3093_2) or (k141_1023_1 and k141_1371_1 and k141_3093_2) or (k141_1371_1 and k141_1913_1 and k141_3093_2)

31. Ferric 2,3-dihydroxybenzoylserine transport via ton system (extracellular)
   Ferric 2,3-dihydroxybenzoylserine [extracellular space] + H+ [periplasm] => Ferric 2,3-dihydroxybenzoylserine [periplasm] + H+ [cytosol]
   Genes: (k141_1371_1 and k141_3093_2) or (k141_1371_1 and k141_1413_1 and k141_3093_2) or (k141_1371_1 and k141_1546_1 and k141_3093_2) or (k141_1371_1 and k141_2758_2 and k141_3093_2)

32. Fe(III)hydroxamine transport via ton system (extracellular)
   Fe(III)hydroxamate [extracellular space] + H+ [periplasm] => Fe(III)hydroxamate [periplasm] + H+ [cytosol]
   Genes: (k141_1371_1 and k141_3093_2) or (k141_1371_1 and k141_3093_2 and k141_3117_1)

33. Fe-enterobactin transport via ton system (extracellular)
   Fe-enterobactin [extracellular space] + H+ [periplasm] => Fe-enterobactin [periplasm] + H+ [cytosol]
   Genes: (k141_1371_1 and k141_3093_2) or (k141_1371_1 and k141_3093_2 and k141_3109_3)

34. Ferroxamine transport via ton system (extracellular)
   Generic ferrioxamine-Fe-III [extracellular space] + H+ [periplasm] => Generic ferrioxamine-Fe-III [periplasm] + H+ [cytosol]
   Genes: (k141_1371_1 and k141_3093_2) or (k141_1371_1 and k141_3093_2 and k141_3117_1)

35. FMN transport, outer membrane
   FMN C17H19N4O9P [periplasm] <=> FMN C17H19N4O9P [extracellular space]
   Genes: k141_1872_2 or k141_2199_1

36. Fusidic acid transport via TolC system
   Fusidic acid [periplasm] + H+ [periplasm] => Fusidic acid [extracellular space] + H+ [cytosol]
   Genes: k141_1662_1 and k141_1963_71 and k141_3176_1

37. Glutarate transport via diffusion  extracellular to periplasm
   Glutarate [extracellular space] <=> Glutarate [periplasm]

38. L Glycinylglutamine transport via diffusion  extracellular to periplasm
   L glycinylglutamine [extracellular space] <=> L glycinylglutamine [periplasm]

39. L Histidinylglycine transport via diffusion  extracellular to periplasm
   L glycinylglutamate [extracellular space] <=> L glycinylglutamate [periplasm]

40. L Glycinylglycine transport via diffusion  extracellular to periplasm
   Glycylglycine [extracellular space] <=> Glycylglycine [periplasm]

41. L Glycinylmethionine transport via diffusion  extracellular to periplasm
   L Glycinylmethionine [extracellular space] <=> L Glycinylmethionine [periplasm]

42. L GlyPhe transport via diffusion  extracellular to periplasm
   Glycylphenylalanine [extracellular space] <=> Glycylphenylalanine [periplasm]

43. L Glycinylserine transport via diffusion  extracellular to periplasm
   L glycinylserine [extracellular space] <=> L glycinylserine [periplasm]

44. Bicarbonate transport via diffusion (extracellular to periplasm)
   Bicarbonate [extracellular space] <=> Bicarbonate [periplasm]

45. Hexadecanoate transport via facilitated irreversible diffusion (extracellular to periplasm)
   Hexadecanoate (n-C16:0) [extracellular space] => Hexadecanoate (n-C16:0) [periplasm]
   Genes: k141_2260_2 or k141_415_2

46. Hexadecenoate transport via facilitated irreversible diffusion (extracellular to periplasm)
   Hexadecenoate (n-C16:1) [extracellular space] => Hexadecenoate (n-C16:1) [periplasm]
   Genes: k141_2260_2 or k141_415_2

47. L Histidinylglycine transport via diffusion  extracellular to periplasm
   L histidinylglycine [extracellular space] <=> L histidinylglycine [periplasm]

48. L Histidinylhistidine transport via diffusion  extracellular to periplasm
   L histidinylhistidine [extracellular space] <=> L histidinylhistidine [periplasm]

49. 4-hydroxyphenylacetate transport via diffusion (extracellular to periplasm)
   4-Hydroxyphenylacetate [extracellular space] <=> 4-Hydroxyphenylacetate [periplasm]
   Genes: k141_1872_2 or k141_2199_1

50. Indole 3 acetate transport  exterior
   Indole 3 acetate [periplasm] <=> Indole 3 acetate [extracellular space]

51. Leucylleucine transport via diffusion  extracellular to periplasm
   Leucylleucine [extracellular space] <=> Leucylleucine [periplasm]

52. Linoleic acid  n C182  transport periplasm
   Linoleic acid (all cis C18:2) n-6 [extracellular space] => Linoleic acid (all cis C18:2) n-6 [periplasm]

53. Maltohexaose transport via diffusion (extracellular to periplasm) irreversible
   Maltohexaose [extracellular space] => Maltohexaose [periplasm]
   Genes: k141_629_1

54. MaltopentaoseMaltotriose transport via diffusion (extracellular to periplasm) irreversible
   Maltopentaose [extracellular space] => Maltopentaose [periplasm]
   Genes: k141_629_1

55. Maltotriose transport via diffusion (extracellular to periplasm) irreversible
   Maltotriose [extracellular space] => Maltotriose [periplasm]
   Genes: k141_629_1

56. MaltotetraoseMaltotriose transport via diffusion (extracellular to periplasm) irreversible
   Maltotetraose [extracellular space] => Maltotetraose [periplasm]
   Genes: k141_629_1

57. MaltoseMaltotriose transport via diffusion (extracellular to periplasm) irreversible
   Maltose [extracellular space] => Maltose [periplasm]
   Genes: k141_629_1

58. 1-O-methyl-Beta-D-glucuronate via diffusion (extracellular)
   1-O-methyl-Beta-D-glucuronate [extracellular space] <=> 1-O-methyl-Beta-D-glucuronate [periplasm]
   Genes: k141_1872_2 or k141_2199_1

59. M xylene  outer membrane porin transport
   M-Xylene [extracellular space] <=> M-Xylene [periplasm]

60. Nonanoate transport via diffusion  extracellular to periplasm
   Nonanoate [extracellular space] => Nonanoate [periplasm]

61. Octadecanoate transport via facilitated irreversible diffusion (extracellular to periplasm)
   Octadecanoate (n-C18:0) [extracellular space] => Octadecanoate (n-C18:0) [periplasm]
   Genes: k141_2260_2 or k141_415_2

62. Octadecenoate (n-C18:1) transport via facilitated irreversible diffusion (extracellular to periplasm)
   Octadecenoate (n-C18:1) [extracellular space] => Octadecenoate (n-C18:1) [periplasm]
   Genes: k141_2260_2 or k141_415_2

63. Oxalate:Formate antiporter (extracellular to periplasm)
   Oxalate [extracellular space] <=> Oxalate [periplasm]

64. Phenylethanol transport difusion
   Phenylethyl alcohol [extracellular space] <=> Phenylethyl alcohol [periplasm]

65. Pentasulfonate transport via diffusion  extracellular to periplasm
   Pentanesulfonate [extracellular space] <=> Pentanesulfonate [periplasm]

66. 1  Phenyldecanoic acid transport via diffusion  extracellular to periplasm
   10 Phenyldecanoic acid [extracellular space] => 10 Phenyldecanoic acid [periplasm]

67. Heme ton dependend transport system  extracellular to periplasm
   H+ [periplasm] + Protoheme [extracellular space] => H+ [cytosol] + Protoheme [periplasm]
   Genes: k141_1371_1 and k141_3093_2 and k141_853_1

68. 9 Phenylnonanoic acid transport via diffusion  extracellular to periplasm
   9 Phenylnonanoic acid [extracellular space] => 9 Phenylnonanoic acid [periplasm]

69. Propanol transport via diffusion (extracellular to periplasm)
   1-Propanol [extracellular space] <=> 1-Propanol [periplasm]

70. P xylene  outer membrane porin transport
   P-methyltoluene [extracellular space] <=> P-methyltoluene [periplasm]

71. Salmochelin S4 Fe III transport via ton system extracellular
   H+ [periplasm] + Salmochelin-S4-Fe-III [extracellular space] => H+ [cytosol] + Salmochelin-S4-Fe-III [periplasm]
   Genes: (k141_1371_1 and k141_2758_2 and k141_3093_2) or (k141_1371_1 and k141_3093_2 and k141_3109_3)

72. Siroheme ton dependend transport system  extracellular to periplasm
   H+ [periplasm] + Siroheme [extracellular space] => H+ [cytosol] + Siroheme [periplasm]
   Genes: k141_1371_1 and k141_3093_2 and k141_853_1

73. Trinitrotoluene transport via diffusion  extracellular to periplasm  irreversible
   2 4 6 Trinitrotoluene [extracellular space] => 2 4 6 Trinitrotoluene [periplasm]

74. Tetradecanoate transport via facilitated irreversible diffusion (extracellular to periplasm)
   Tetradecanoate (n-C14:0) [extracellular space] => Tetradecanoate (n-C14:0) [periplasm]
   Genes: k141_2260_2 or k141_415_2

75. Tetradecenoate transport via facilitated irreversible diffusion (extracellular to periplasm)
   Tetradecenoate (n-C14:1) [extracellular space] => Tetradecenoate (n-C14:1) [periplasm]
   Genes: k141_2260_2 or k141_415_2

76. Tetracycline transport via TolC system
   H+ [periplasm] + Tetracycline [periplasm] => H+ [cytosol] + Tetracycline [extracellular space]
   Genes: (k141_1022_2 and k141_594_2 and k141_594_3) or (k141_1662_1 and k141_1963_71 and k141_3176_1) or (k141_1704_2 and k141_1754_47 and k141_1963_71)

77. Novobiocin transport via diffusion (extracellular to periplasm)
   Novobiocin [extracellular space] <=> Novobiocin [periplasm]
   Genes: none (spontaneous)

78. Novobiocin transport via TolC system
   H+ [periplasm] + Novobiocin [periplasm] => H+ [cytosol] + Novobiocin [extracellular space]
   Genes: k141_1662_1 and k141_1963_71 and k141_3176_1

Subsystem: Transport, Outer Membrane